1496.5909.PATRIC.KEGGprot.bhi (csbl/cdifficile_diet_interactions): genome-scale metabolic model of an organism or community that the file does not name
File 1496.5909.PATRIC.KEGGprot.bhi.sbml in the GitHub repository csbl/cdifficile_diet_interactions.

The model has 1103 reactions, 1206 metabolites and 1209 genes. Metabolites by compartment: cytosol 1160, extracellular 46.
The model file names no subsystems; reactions are grouped by the subsystem or pathway that their identifiers have in BiGG, VMH, KEGG or MetaCyc, so a group may be only a fragment of its pathway.

Subsystems (reactions, genes):
- Reactions with no subsystem: 101, 183
- Purine metabolism: 73, 84
- Pyrimidine metabolism: 60, 56
- Exchange and demand reactions: 47, 0
- Transport: 40, 0
- Porphyrin and chlorophyll metabolism: 39, 46
- Glycolysis / Gluconeogenesis: 28, 65
- Cysteine and methionine metabolism: 26, 42
- Arginine and proline metabolism: 23, 44
- Fatty acid biosynthesis: 22, 14
- Glycine, serine and threonine metabolism: 20, 32
- Alanine, aspartate and glutamate metabolism: 20, 38
- Fructose and mannose metabolism: 19, 72
- Phenylalanine, tyrosine and tryptophan biosynthesis: 18, 23
- Amino sugar and nucleotide sugar metabolism: 17, 25
- Terpenoid backbone biosynthesis: 16, 14
- Starch and sucrose metabolism: 16, 35
- Pentose phosphate pathway: 16, 33
- Ubiquinone and other terpenoid-quinone biosynthesis: 15, 27
- Phenylalanine metabolism: 15, 35
- Histidine metabolism: 15, 21
- Methane metabolism: 15, 31
- Nicotinate and nicotinamide metabolism: 15, 16
- Glycerophospholipid metabolism: 14, 20
- One carbon pool by folate: 14, 9
- Pantothenate and CoA biosynthesis: 13, 13
- Galactose metabolism: 13, 40
- Valine, leucine and isoleucine biosynthesis: 13, 7
- Lysine biosynthesis: 12, 37
- Folate biosynthesis: 12, 16
- Biosynthesis of unsaturated fatty acids: 11, 5
- Vitamin B6 metabolism: 10, 5
- Riboflavin metabolism: 10, 15
- Thiamine metabolism: 9, 16
- Pyruvate metabolism: 9, 25
- Glyoxylate and dicarboxylate metabolism: 9, 18
- Tryptophan metabolism: 9, 9
- Chloroalkane and chloroalkene degradation: 8, 10
- Fatty Acid Degradation: 8, 17
- Drug metabolism - other enzymes: 8, 14
- Selenocompound metabolism: 8, 27
- Peptidoglycan biosynthesis: 8, 9
- Pentose and glucuronate interconversions: 8, 17
- Propanoate metabolism: 8, 13
- Glutathione metabolism: 8, 9
- Glycerolipid metabolism: 7, 14
- Chlorocyclohexane and chlorobenzene degradation: 7, 4
- Butanoate metabolism: 7, 16
- Nitrogen metabolism: 7, 18
- Toluene degradation: 7, 4
- Streptomycin biosynthesis: 6, 17
- Valine, leucine and isoleucine degradation: 6, 3
- Glucosinolate biosynthesis: 6, 1
- Tyrosine metabolism: 5, 7
- Ascorbate and aldarate metabolism: 5, 14
- Citrate cycle (TCA cycle): 5, 5
- Cyanoamino acid metabolism: 5, 6
- Phenylpropanoid biosynthesis: 4, 4
- Aminobenzoate degradation: 4, 7
- Sulfur metabolism: 4, 5
- D-Glutamine and D-glutamate metabolism: 4, 5
- D-Arginine and D-ornithine metabolism: 4, 4
- Benzoate degradation: 4, 8
- Lipopolysaccharide biosynthesis: 4, 4
- beta-Alanine metabolism: 4, 4
- Lysine degradation: 4, 4
- Monoterpenoid biosynthesis: 4, 1
- D-Alanine metabolism: 3, 6
- Drug metabolism - cytochrome P450: 3, 2
- Styrene degradation: 3, 5
- Biotin metabolism: 3, 4
- Taurine and hypotaurine metabolism: 3, 6
- Lipoic acid metabolism: 3, 4
- Fluorobenzoate degradation: 3, 3
- fatty acid beta-oxidation II (peroxisome): 3, 6
- Synthesis and degradation of ketone bodies: 3, 2
- Limonene and pinene degradation: 3, 4
- Naphthalene degradation: 2, 5
- Carbon fixation pathways in prokaryotes: 2, 2
- Sphingolipid metabolism: 2, 2
- Fatty acid elongation: 2, 5
- Caprolactam degradation: 2, 4
- Butirosin and neomycin biosynthesis: 2, 4
- molybdenum cofactor biosynthesis: 2, 8
- Carbon fixation in photosynthetic organisms: 2, 8
- dTDP-3-acetamido-alpha-D-fucose biosynthesis: 2, 2
- Phosphonate and phosphinate metabolism: 2, 2
- Inositol phosphate metabolism: 2, 3
- Arachidonic acid metabolism: 2, 1
- C5-Branched dibasic acid metabolism: 1, 1
- superpathway of (Kdo)2-lipid A biosynthesis: 1, 3
- Biosynthesis of vancomycin group antibiotics: 1, 2
- N-Glycan biosynthesis: 1, 2
- nylon-6 oligomer degradation: 1, 1
- Metabolism of xenobiotics by cytochrome P450: 1, 2
- Retinol metabolism: 1, 2
- S-methyl-5'-thioadenosine degradation III: 1, 5
- Steroid hormone biosynthesis: 1, 1
- pyruvate fermentation to acetate and lactate I: 1, 5
- superpathway of cytosolic glycolysis (plants), pyruvate dehydrogenase and TCA cycle: 1, 2
- cyanate degradation: 1, 2
- Biosynthesis of siderophore group nonribosomal peptides: 1, 1
- trehalose degradation I (low osmolarity): 1, 6
- Xylene degradation: 1, 1
- Biosynthesis of ansamycins: 1, 6
- Ether lipid metabolism: 1, 1
- Tropane, piperidine and pyridine alkaloid biosynthesis: 1, 2
- Biosynthesis of 12-, 14- and 16-membered macrolides: 1, 1
- enterobacterial common antigen biosynthesis: 1, 1
- vancomycin resistance I: 1, 1
- glycerol degradation V: 1, 3
- Carotenoid biosynthesis: 1, 1
- Steroid degradation: 1, 1
- acetyl-CoA fermentation to butanoate II: 1, 1
- Geraniol degradation: 1, 1
- Aminoacyl-tRNA biosynthesis: 1, 1
- citrate lyase activation: 1, 1
- L-methionine biosynthesis IV (archaea): 1, 0
- L-lysine biosynthesis I: 1, 0
- nitrogen fixation I (ferredoxin): 1, 0
- iron reduction and absorption: 1, 0
- ATP biosynthesis: 1, 0
- poly(ribitol phosphate) wall teichoic acid biosynthesis I (B. subtilis): 1, 0
- nitrate reduction I (denitrification): 1, 0
- oleoresin monoterpene volatiles biosynthesis: 1, 0
- 4-aminophenol degradation: 1, 0
- mevalonate pathway II (archaea): 1, 0

Biomass reaction Biomass Reaction: 0.4 Protein biosynthesis + 0.15 RNA transcription + 0.05 DNA replication + 0.05 Lipid + 0.2 Cell Wall polymer + 0.2 Cofactor Pool + 20 H2O + 20 ATP => Biomass + 20 ADP + 20 Phosphate